One subsystem of SRR9221928.asm1 (Gibbons-Lab/2021_microbiome_course_data), a genome-scale metabolic model of an organism or community that the file does not name: 7 reactions and 6 genes.
The model file names no subsystems; reactions are grouped by the subsystem or pathway that their identifiers have in BiGG, VMH, KEGG or MetaCyc, so a group may be only a fragment of its pathway.

reaction | equation | compartment | EC | gene rule | PMID
Adenylate kinase (d form) | DAMP + DATP <-> 2 DADP | cytosol | - | k141_349_25 | -
ADPglucose diphosphatase | ADPglucose + H2O -> AMP + D-Glucose 1-phosphate + 2 H+ | cytosol | 3.6.1.13, 3.6.1.21, 3.6.1.9 | - | -
3'-Phospho-5'-adenylyl sulfate 3'-phosphohydrolase | H2O + 3'-Phosphoadenylyl sulfate -> Adenosine 5'-phosphosulfate + Phosphate | cytosol | 3.1.3.7 | k141_102_46 | -
Adenylate kinase | CMP + CTP <-> 2 CDP | cytosol | - | k141_349_25 | -
Adenylate kinase | CTP + DCMP <-> CDP + DCDP | cytosol | - | k141_349_25 | -
Nucleoside-diphosphatase (dUDP) | DUDP + H2O -> DUMP + H+ + Phosphate | cytosol | 3.6.1.23 | k141_393_83 | -
Sulfate adenylyltransferase | ATP + H+ + Sulfate -> Adenosine 5'-phosphosulfate + Diphosphate | cytosol | 2.7.7.4 | k141_102_44 or (k141_102_42 and k141_102_43) | -

Subsystem: Nucleotides